Pathway: Biosynthesis of secondary metabolites - Mesoplasma florum W37
KEGG pathway mfw01110
Organism: Mesoplasma florum W37 (Prokaryotes > Bacteria > Mycoplasmatota > Mesoplasma)
Genes are placed on KEGG's reference pathway by orthology. The organism may not use every step.
Class: Pathway map

Reactions:
- Glycine <=> L-Serine. 5,10-Methylenetetrahydrofolate + Glycine + H2O <=> Tetrahydrofolate + L-Serine (R00945, EC 2.1.2.1). Catalysed by glycine hydroxymethyltransferase: mflW37_1130.
- Glycine <=> Ammonia. Glycine + Tetrahydrofolate + NAD+ <=> 5,10-Methylenetetrahydrofolate + Ammonia + CO2 + NADH + H+ (R01221, EC 1.4.1.27). Catalysed by dihydrolipoyl dehydrogenase: mflW37_0450.
- Riboflavin <=> FMN. ATP + Riboflavin <=> ADP + FMN (R00549, EC 2.7.1.26). Catalysed by riboflavin kinase / FMN adenylyltransferase: mflW37_2910, mflW37_3530.
- FMN <=> FAD. ATP + FMN <=> Diphosphate + FAD (R00161, EC 2.7.7.2). Catalysed by riboflavin kinase / FMN adenylyltransferase: mflW37_2910, mflW37_3530.
- L-Methionine <=> S-Adenosyl-L-methionine. Orthophosphate + Diphosphate + S-Adenosyl-L-methionine <=> ATP + L-Methionine + H2O (R00177, EC 2.5.1.6). Catalysed by S-adenosylmethionine synthetase: mflW37_2460.
- Pyruvate <=> Phosphoenolpyruvate. ATP + Pyruvate <=> ADP + Phosphoenolpyruvate (R00200, EC 2.7.1.40). Catalysed by pyruvate kinase: mflW37_1800.
- Pyruvate <=> Acetyl-CoA. Pyruvate + CoA + NAD+ <=> Acetyl-CoA + CO2 + NADH + H+ (R00209, EC 1.2.1.104). Catalysed by pyruvate dehydrogenase E1 component subunit alpha: mflW37_0420; pyruvate dehydrogenase E1 component subunit beta: mflW37_0430; dihydrolipoyl dehydrogenase: mflW37_0450; pyruvate dehydrogenase E2 component (dihydrolipoyllysine-residue acetyltransferase): mflW37_0440.
- 2-Oxoglutarate <=> Succinyl-CoA. 2-Oxoglutarate + CoA + NAD+ <=> Succinyl-CoA + CO2 + NADH + H+ (R08549, EC 1.2.1.105). Catalysed by dihydrolipoyl dehydrogenase: mflW37_0450.
- 3-Phospho-D-glycerate <=> 3-Phospho-D-glyceroyl phosphate. ATP + 3-Phospho-D-glycerate <=> ADP + 3-Phospho-D-glyceroyl phosphate (R01512, EC 2.7.2.3). Catalysed by phosphoglycerate kinase: mflW37_6240.
- 2-Phospho-D-glycerate <=> Phosphoenolpyruvate. 2-Phospho-D-glycerate <=> Phosphoenolpyruvate + H2O (R00658, EC 4.2.1.11). Catalysed by enolase 1/2/3: mflW37_4940.
- 2-Phospho-D-glycerate <=> 3-Phospho-D-glycerate (R01518, EC 5.4.2.12). Catalysed by 2,3-bisphosphoglycerate-independent phosphoglycerate mutase: mflW37_5310.
- L-Proline <=> (S)-1-Pyrroline-5-carboxylate. L-Proline + NAD+ <=> (S)-1-Pyrroline-5-carboxylate + NADH + H+ (R01248, EC 1.5.1.2). Catalysed by pyrroline-5-carboxylate reductase: mflW37_0480.
- L-Proline <=> (S)-1-Pyrroline-5-carboxylate. L-Proline + NADP+ <=> (S)-1-Pyrroline-5-carboxylate + NADPH + H+ (R01251, EC 1.5.1.2). Catalysed by pyrroline-5-carboxylate reductase: mflW37_0480.
- Phosphatidate <=> CDP-diacylglycerol. CTP + Phosphatidate <=> Diphosphate + CDP-diacylglycerol (R01799, EC 2.7.7.41). Catalysed by phosphatidate cytidylyltransferase: mflW37_2940.
- Phosphatidate <=> 1-Acyl-sn-glycerol 3-phosphate. Phosphatidate + CoA <=> 1-Acyl-sn-glycerol 3-phosphate + Acyl-CoA (R02241, EC 2.3.1.51). Catalysed by 1-acyl-sn-glycerol-3-phosphate acyltransferase: mflW37_4040.
- sn-Glycerol 3-phosphate <=> Glycerone phosphate. sn-Glycerol 3-phosphate + NAD+ <=> Glycerone phosphate + NADH + H+ (R00842, EC 1.1.1.94). Catalysed by glycerol-3-phosphate dehydrogenase (NAD(P)+): mflW37_2060.
- sn-Glycerol 3-phosphate <=> Glycerone phosphate. sn-Glycerol 3-phosphate + NADP+ <=> Glycerone phosphate + NADPH + H+ (R00844, EC 1.1.1.94). Catalysed by glycerol-3-phosphate dehydrogenase (NAD(P)+): mflW37_2060.
- sn-Glycerol 3-phosphate <=> 1-Acyl-sn-glycerol 3-phosphate. Acyl phosphate + sn-Glycerol 3-phosphate <=> 1-Acyl-sn-glycerol 3-phosphate + Orthophosphate (R12241, EC 2.3.1.275). Catalysed by acyl phosphate:glycerol-3-phosphate acyltransferase: mflW37_3560.
- D-Ribulose 5-phosphate <=> D-Xylulose 5-phosphate (R01529, EC 5.1.3.1). Catalysed by ribulose-phosphate 3-epimerase: mflW37_2290, mflW37_3120.
- D-Fructose 6-phosphate <=> D-Fructose 1,6-bisphosphate. ATP + D-Fructose 6-phosphate <=> ADP + D-Fructose 1,6-bisphosphate (R00756, EC 2.7.1.11). Catalysed by 6-phosphofructokinase 1: mflW37_1790.
- D-Fructose 1,6-bisphosphate <=> Glycerone phosphate + D-Glyceraldehyde 3-phosphate (R01068, EC 4.1.2.13). Catalysed by fructose-bisphosphate aldolase, class II: mflW37_6810.
- D-Glyceraldehyde 3-phosphate <=> Glycerone phosphate (R01015, EC 5.3.1.1). Catalysed by triosephosphate isomerase (TIM): mflW37_5330.
- D-Glyceraldehyde 3-phosphate <=> 3-Phospho-D-glyceroyl phosphate. D-Glyceraldehyde 3-phosphate + Orthophosphate + NAD+ <=> 3-Phospho-D-glyceroyl phosphate + NADH + H+ (R01061, EC 1.2.1.12). Catalysed by glyceraldehyde 3-phosphate dehydrogenase (phosphorylating): mflW37_6250.
- D-Glyceraldehyde 3-phosphate + D-Fructose 6-phosphate <=> D-Erythrose 4-phosphate + D-Xylulose 5-phosphate. D-Fructose 6-phosphate + D-Glyceraldehyde 3-phosphate <=> D-Erythrose 4-phosphate + D-Xylulose 5-phosphate (R01067, EC 2.2.1.1). Catalysed by transketolase: mflW37_3690.
- D-Glyceraldehyde 3-phosphate + Sedoheptulose 7-phosphate <=> D-Xylulose 5-phosphate + D-Ribose 5-phosphate. Sedoheptulose 7-phosphate + D-Glyceraldehyde 3-phosphate <=> D-Ribose 5-phosphate + D-Xylulose 5-phosphate (R01641, EC 2.2.1.1). Catalysed by transketolase: mflW37_3690.
- D-Ribose 5-phosphate <=> 5-Phospho-alpha-D-ribose 1-diphosphate. ATP + D-Ribose 5-phosphate <=> AMP + 5-Phospho-alpha-D-ribose 1-diphosphate (R01049, EC 2.7.6.1). Catalysed by ribose-phosphate pyrophosphokinase: mflW37_0800.
- D-Ribose 5-phosphate <=> D-Ribulose 5-phosphate (R01056, EC 5.3.1.6). Catalysed by ribose 5-phosphate isomerase B: mflW37_1120, mflW37_3130.
- 2-Oxoadipate <=> Glutaryl-CoA. 2-Oxoadipate + CoA + NAD+ <=> Glutaryl-CoA + CO2 + NADH + H+ (R01933, EC 1.2.1.-). Catalysed by dihydrolipoyl dehydrogenase: mflW37_0450.
- D-Glucose 1-phosphate <=> alpha-D-Glucose 6-phosphate (R00959, EC 5.4.2.2). Catalysed by phosphoglucomutase: mflW37_1250.
- alpha-D-Glucose 6-phosphate <=> beta-D-Glucose 6-phosphate (R02739, EC 5.3.1.9). Catalysed by glucose-6-phosphate isomerase: mflW37_2620.
- alpha-D-Glucose 6-phosphate <=> beta-D-Fructose 6-phosphate (R02740, EC 5.3.1.9). Catalysed by glucose-6-phosphate isomerase: mflW37_2620.
- alpha-D-Glucose 6-phosphate <=> D-Fructose 6-phosphate (R13199, EC 5.3.1.9). Catalysed by glucose-6-phosphate isomerase: mflW37_2620.
- D-Glucose 1-phosphate <=> D-Glucose 6-phosphate (R08639, EC 5.4.2.2). Catalysed by phosphoglucomutase: mflW37_1250.
- D-Glucose 6-phosphate <=> D-Glucose. ATP + D-Glucose <=> ADP + D-Glucose 6-phosphate (R00299, EC 2.7.1.2). Catalysed by glucokinase: mflW37_5270.
- D-Glucose 6-phosphate <=> D-Fructose 6-phosphate (R00771, EC 5.3.1.9). Catalysed by glucose-6-phosphate isomerase: mflW37_2620.
- Aminofructose 6-phosphate <=> Iminoerythrose 4-phosphate. Aminofructose 6-phosphate + D-Ribose 5-phosphate <=> Iminoerythrose 4-phosphate + Sedoheptulose 7-phosphate (R06590, EC 2.2.1.1). Catalysed by transketolase: mflW37_3690.
- AMP <=> ADP. ATP + AMP <=> 2 ADP (R00127, EC 2.7.4.3). Catalysed by adenylate kinase: mflW37_1490.
- IMP <=> Xanthosine 5'-phosphate. IMP + NAD+ + H2O <=> Xanthosine 5'-phosphate + NADH + H+ (R01130, EC 1.1.1.205). Catalysed by IMP dehydrogenase: mflW37_3620.
- Xanthosine 5'-phosphate <=> Xanthine. Xanthosine 5'-phosphate + Diphosphate <=> Xanthine + 5-Phospho-alpha-D-ribose 1-diphosphate (R02142, EC 2.4.2.8). Catalysed by hypoxanthine phosphoribosyltransferase: mflW37_4900.
- Xanthosine <=> Xanthine. Xanthosine + Orthophosphate <=> Xanthine + alpha-D-Ribose 1-phosphate (R02297, EC 2.4.2.1). Catalysed by purine-nucleoside phosphorylase: mflW37_7110.
- (S)-Lactate <=> Pyruvate. (S)-Lactate + NAD+ <=> Pyruvate + NADH + H+ (R00703, EC 1.1.1.27). Catalysed by L-lactate dehydrogenase: mflW37_6420.
- beta-D-Glucose <=> beta-D-Glucose 6-phosphate. ATP + beta-D-Glucose <=> ADP + beta-D-Glucose 6-phosphate (R01600, EC 2.7.1.2). Catalysed by glucokinase: mflW37_5270.
- Apo-[acyl-carrier protein] <=> Acyl-carrier protein. CoA + Apo-[acyl-carrier protein] <=> Adenosine 3',5'-bisphosphate + Acyl-carrier protein (R01625, EC 2.7.8.7). Catalysed by holo-[acyl-carrier protein] synthase: mflW37_4060.
- alpha-D-Glucose <=> alpha-D-Glucose 6-phosphate. ATP + alpha-D-Glucose <=> ADP + alpha-D-Glucose 6-phosphate (R01786, EC 2.7.1.2). Catalysed by glucokinase: mflW37_5270.
- 1-(5'-Phosphoribosyl)-5-amino-4-(N-succinocarboxamide)-imidazole <=> 1-(5'-Phosphoribosyl)-5-amino-4-imidazolecarboxamide. 1-(5'-Phosphoribosyl)-5-amino-4-(N-succinocarboxamide)-imidazole <=> Fumarate + 1-(5'-Phosphoribosyl)-5-amino-4-imidazolecarboxamide (R04559, EC 4.3.2.2). Catalysed by adenylosuccinate lyase: mflW37_0790.
- Links Sinigrin and Sinigrin-6-phosphate. Sinigrin + Protein N(pi)-phospho-L-histidine <=> Sinigrin-6-phosphate + Protein histidine (R13791, EC 2.7.1.-). Catalysed by beta-glucoside PTS system EIICBA component: mflW37_0080, mflW37_0360, mflW37_6620.
- D-Fructose <=> D-Fructose 6-phosphate. ATP + D-Fructose <=> ADP + D-Fructose 6-phosphate (R00760, EC 2.7.1.4). Catalysed by fructokinase: mflW37_5420.
- Sucrose <=> D-Fructose. Sucrose + H2O <=> D-Fructose + D-Glucose (R00801, EC 3.2.1.26). Catalysed by beta-fructofuranosidase: mflW37_5430, mflW37_5550.
- Enzyme N6-(dihydrolipoyl)lysine + NAD+ <=> Enzyme N6-(lipoyl)lysine + NADH + H+ (R07618, EC 1.8.1.4). Catalysed by dihydrolipoyl dehydrogenase: mflW37_0450.
- Sinigrin-6-phosphate + H2O <=> Allyl isothiocyanate + Sulfate + D-Glucose 6-phosphate (R13792, EC 3.2.1.86). Catalysed by 6-phospho-beta-glucosidase: Beta-glucosidase (mflW37_0090), mflW37_0110, mflW37_0140, mflW37_0370, Beta-glucosidase (mflW37_3180), mflW37_4500, mflW37_6580, Beta-glucosidase (mflW37_6600).

Other genes on the map:
- mflW37_2360: Phosphate:acyl-ACP acyltransferase PlsX [K03621; EC 2.3.1.274]
